One subsystem of batch_ecHMR2 (SysBioChalmers/EnzymeConstrained_humanModels), a genome-scale metabolic model of Homo sapiens: 16 reactions and 20 genes.

reaction | equation | compartment | EC | gene rule | PMID
HMR_8379 | PI pool + UDP-N-acetylglucosamine -> N-acetyl-D-glucosaminylphosphatidylinositol + UDP | cytosol | - | PIGQ or PIGH or PIGC or PYURF or PIGA or PIGP or PIGY | -
HMR_7185 | PI pool + UDP-N-acetylglucosamine -> N-acetyl-D-glucosaminylphosphatidylinositol + UDP | endoplasmic reticulum | - | PIGQ or PIGH or PIGC or PYURF or PIGA or PIGP or PIGY | -
HMR_8381 | 6-(alpha-D-glucosaminyl)-1-phosphatidyl-1D-myo-inositol + palmitoyl-CoA -> CoA + glucosaminyl-acylphosphatidylinositol | cytosol | - | ENSG00000184886 | -
HMR_7187 | 6-(alpha-D-glucosaminyl)-1-phosphatidyl-1D-myo-inositol + palmitoyl-CoA -> CoA + glucosaminyl-acylphosphatidylinositol | endoplasmic reticulum | - | ENSG00000184886 | -
HMR_8383 | dolichyl-phosphate-D-mannose + glucosaminyl-acylphosphatidylinositol -> dolichyl-phosphate + mgacpail heparan sulfate | endoplasmic reticulum | - | PIGM or PIGX | -
HMR_8393 | m3gacpail heparan sulfate + PE-LD pool -> 1,2-diacylglycerol-LD-PE pool + em3gacpail heparan sulfate | endoplasmic reticulum | - | PIGF or PIGO or PIGG | -
HMR 8395 | em3gacpail heparan sulfate + PE-LD pool -> 1,2-diacylglycerol-LD-PE pool + emem2gacpail heparan sulfate | endoplasmic reticulum | - | PIGF or PIGG | -
HMR_8396 | m2emgacpail heparan sulfate + PE-LD pool -> 1,2-diacylglycerol-LD-PE pool + em2emgacpail heparan sulfate | endoplasmic reticulum | - | PIGF or PIGO or PIGG | -
HMR_8398 | em2emgacpail heparan sulfate + PE-LD pool -> 1,2-diacylglycerol-LD-PE pool + gpi heparan sulfate | endoplasmic reticulum | - | PIGF or PIGG | -
HMR_8404 | glycophosphatidylinositol-(GPI)-anchored-protein-precursor + gpi heparan sulfate -> gpi_prot heparan sulfate + gpi_sig | endoplasmic reticulum | - | PIGS or PIGU or PIGT or PIGK or GPAA1 | -
HMR_8402 | em2emgacpail heparan sulfate + glycophosphatidylinositol-(GPI)-anchored-protein-precursor -> em2emgacpail_prot heparan sulfate + gpi_sig | endoplasmic reticulum | - | PIGS or PIGU or PIGT or PIGK or GPAA1 | -
HMR_8401 | m3emgacpail heparan sulfate + PE-LD pool -> 1,2-diacylglycerol-LD-PE pool + mem2emgacpail heparan sulfate | endoplasmic reticulum | - | PIGF or PIGO or PIGG | -
HMR_8407 | glycophosphatidylinositol-(GPI)-anchored-protein-precursor + mem2emgacpail heparan sulfate -> gpi_sig + mem2emgacpail_prot heparan sulfate | endoplasmic reticulum | - | PIGS or PIGU or PIGT or PIGK or GPAA1 | -
HMR_8406 | glycophosphatidylinositol-(GPI)-anchored-protein-precursor + m3gacpail heparan sulfate -> gpi_sig + m3gacpail_prot heparan sulfate | endoplasmic reticulum | - | PIGS or PIGU or PIGT or PIGK or GPAA1 | -
HMR_8378 | dolichyl-phosphate + O-D-mannosylprotein -> [protein]-L-serine + dolichyl-phosphate-D-mannose | cytosol | - | POMT2 or POMT1 | -
(reversible) | [protein]-L-serine + dolichyl-phosphate-D-mannose -> dolichyl-phosphate + O-D-mannosylprotein | cytosol | - | POMT2 or POMT1 | -

Genes: POMT2, POMT1, PIGQ, PIGH, PIGC, PYURF, PIGA, PIGP, PIGY, ENSG00000184886, PIGM, PIGX, PIGF, PIGO, PIGG, PIGS, PIGU, PIGT, PIGK, GPAA1

Subsystem: Glycosylphosphatidylinositol (GPI)-anchor biosynthesis